Path2Models BMID000000141960: Taurine and hypotaurine metabolism
Organism: Xanthomonas campestris pv. campestris (strain ATCC 33913 / NCPPB 528 / LMG 568)
6 reactions and 11 genes.
The model assigns no subsystems; reactions are grouped by the KEGG pathway of their KEGG reaction, so a group may be only a fragment of its pathway. Arrows are two-way because the pipeline did not curate directions.

- H2O + NAD(+) + L-glutamate ⇌ H(+) + NADH(2-) + NH4(+) + 2-oxoglutarate in the intracellular. L-glutamate:NAD+ oxidoreductase (deaminating) (EC 1.4.1.2, 1.4.1.3, 1.4.1.4), encoded by XCC2365 or XCC0031 or XCC0032.
- CO(2) + ammonioacetaldehyde + succinate(2-) + HSO(3)(-) ⇌ 2-oxoglutarate + taurine + dioxygen in the intracellular. Taurine, 2-oxoglutarate:O2 oxidoreductase (sulfite-forming) (EC 1.14.11.17), encoded by XCC0775 or MetaCyc_GIXZ_774_MONOMER.
- taurine + (5-L-Glutamyl)-peptide ⇌ a peptide + 5-Glutamyl-taurine in the intracellular. (5-L-glutamyl)-peptide:taurine 5-glutamyltransferase (EC 2.3.2.2), encoded by XCC0291 or XCC2388 or XCC3322.
- H2O + L-alanine zwitterion + NAD(+) ⇌ H(+) + NADH(2-) + NH4(+) + pyruvate in the intracellular. L-Alanine:NAD+ oxidoreductase (deaminating) (EC 1.4.1.1), encoded by XCC3364.
- acetyl phosphate(2-) + ADP ⇌ acetate + ATP in the intracellular. ATP:acetate phosphotransferase (EC 2.7.2.1, 2.7.2.15), encoded by MetaCyc_GIXZ_1136_MONOMER.
- CoA + acetyl phosphate(2-) ⇌ acetyl-CoA(4-) + phosphate in the intracellular. acetyl-CoA:phosphate acetyltransferase (EC 2.3.1.8), encoded by MetaCyc_GIXZ_3343_MONOMER.